Model Exported from COBRA Toolbox (emilpaulitz/PCM): lipid remodeling, cold stress (part 3 of 3)
Organism: an organism or community that the file does not name
306 reactions and 2 genes.

208. phytyl ester synthase, EC 2.3.1.-
   [FA0705] CoA 16:3(7Z,10Z,13Z) [(7Z,10Z,13Z)-Hexadecatrienoyl-CoA] [chloroplastMembrane] + [GL0201] DG(18:2(9Z,12Z)/16:1(7Z)), prokaryotic [chloroplastMembrane] + 0.462465 prot_G00821 [chloroplast] => CoA [chloroplast] + [GL0301] TG(16:1(7Z)_16:3(7Z,10Z,13Z)_18:2(9Z,12Z)) [plastoglobuli]
   Genes: ATAre_1_3G35650

209. phytyl ester synthase, EC 2.3.1.-
   [FA0705] CoA 16:3(7Z,10Z,13Z) [(7Z,10Z,13Z)-Hexadecatrienoyl-CoA] [chloroplastMembrane] + [GL0201] DG(18:2(9Z,12Z)/16:2(7Z,10Z)), prokaryotic [chloroplastMembrane] + 0.459743 prot_G00170 [chloroplast] => CoA [chloroplast] + [GL0301] TG(16:2(7Z,10Z)_16:3(7Z,10Z,13Z)_18:2(9Z,12Z)) [plastoglobuli]
   Genes: ATAre_1_1G50270

210. phytyl ester synthase, EC 2.3.1.-
   [FA0705] CoA 16:3(7Z,10Z,13Z) [(7Z,10Z,13Z)-Hexadecatrienoyl-CoA] [chloroplastMembrane] + [GL0201] DG(18:2(9Z,12Z)/16:2(7Z,10Z)), prokaryotic [chloroplastMembrane] + 0.462465 prot_G00821 [chloroplast] => CoA [chloroplast] + [GL0301] TG(16:2(7Z,10Z)_16:3(7Z,10Z,13Z)_18:2(9Z,12Z)) [plastoglobuli]
   Genes: ATAre_1_3G35650

211. phytyl ester synthase, EC 2.3.1.-
   [FA0706] 16:0-acp [Hexadecanoyl-[acyl-carrier-protein]] [chloroplast] + [GL0201] DG(16:2(7Z,10Z)/16:3(7Z,10Z,13Z)) [chloroplastMembrane] + 0.459743 prot_G00170 [chloroplast] => holo-[acyl-carrier-protein] [chloroplast] + [GL0301] TG(16:2(7Z,10Z)/16:3(7Z,10Z,13Z)/16:0) [plastoglobuli]
   Genes: ATAre_1_1G50270

212. phytyl ester synthase, EC 2.3.1.-
   [FA0706] 16:0-acp [Hexadecanoyl-[acyl-carrier-protein]] [chloroplast] + [GL0201] DG(16:2(7Z,10Z)/16:3(7Z,10Z,13Z)) [chloroplastMembrane] + 0.462465 prot_G00821 [chloroplast] => holo-[acyl-carrier-protein] [chloroplast] + [GL0301] TG(16:2(7Z,10Z)/16:3(7Z,10Z,13Z)/16:0) [plastoglobuli]
   Genes: ATAre_1_3G35650

213. phytyl ester synthase, EC 2.3.1.-
   [FA0705] CoA 16:3(7Z,10Z,13Z) [(7Z,10Z,13Z)-Hexadecatrienoyl-CoA] [chloroplastMembrane] + [GL0201] DG(18:2(9Z,12Z)/16:3(7Z,10Z,13Z)), prokaryotic [chloroplastMembrane] + 0.459743 prot_G00170 [chloroplast] => CoA [chloroplast] + [GL0301] TG(18:2(9Z,12Z)/16:3(7Z,10Z,13Z)/16:3(7Z,10Z,13Z)) [plastoglobuli]
   Genes: ATAre_1_1G50270

214. phytyl ester synthase, EC 2.3.1.-
   [FA0705] CoA 16:3(7Z,10Z,13Z) [(7Z,10Z,13Z)-Hexadecatrienoyl-CoA] [chloroplastMembrane] + [GL0201] DG(18:2(9Z,12Z)/16:3(7Z,10Z,13Z)), prokaryotic [chloroplastMembrane] + 0.462465 prot_G00821 [chloroplast] => CoA [chloroplast] + [GL0301] TG(18:2(9Z,12Z)/16:3(7Z,10Z,13Z)/16:3(7Z,10Z,13Z)) [plastoglobuli]
   Genes: ATAre_1_3G35650

215. phytyl ester synthase, EC 2.3.1.-
   [FA0705] CoA 16:3(7Z,10Z,13Z) [(7Z,10Z,13Z)-Hexadecatrienoyl-CoA] [chloroplastMembrane] + [GL0201] DG(18:3(9Z,12Z,15Z)/16:2(7Z,10Z)), prokaryotic [chloroplastMembrane] + 0.459743 prot_G00170 [chloroplast] => CoA [chloroplast] + [GL0301] TG(16:2(7Z,10Z)_16:3(7Z,10Z,13Z)_18:3(9Z,12Z,15Z)) [plastoglobuli]
   Genes: ATAre_1_1G50270

216. phytyl ester synthase, EC 2.3.1.-
   [FA0705] CoA 16:3(7Z,10Z,13Z) [(7Z,10Z,13Z)-Hexadecatrienoyl-CoA] [chloroplastMembrane] + [GL0201] DG(18:3(9Z,12Z,15Z)/16:2(7Z,10Z)), prokaryotic [chloroplastMembrane] + 0.462465 prot_G00821 [chloroplast] => CoA [chloroplast] + [GL0301] TG(16:2(7Z,10Z)_16:3(7Z,10Z,13Z)_18:3(9Z,12Z,15Z)) [plastoglobuli]
   Genes: ATAre_1_3G35650

217. phytyl ester synthase, EC 2.3.1.-
   [FA0705] CoA 16:3(7Z,10Z,13Z) [(7Z,10Z,13Z)-Hexadecatrienoyl-CoA] [chloroplastMembrane] + [GL0201] DG(18:3(9Z,12Z,15Z)/16:3(7Z,10Z,13Z)), prokaryotic [chloroplastMembrane] + 0.459743 prot_G00170 [chloroplast] => CoA [chloroplast] + [GL0301] TG(18:3(9Z,12Z,15Z)/16:3(7Z,10Z,13Z)/16:3(7Z,10Z,13Z)) [plastoglobuli]
   Genes: ATAre_1_1G50270

218. phytyl ester synthase, EC 2.3.1.-
   [FA0705] CoA 16:3(7Z,10Z,13Z) [(7Z,10Z,13Z)-Hexadecatrienoyl-CoA] [chloroplastMembrane] + [GL0201] DG(18:3(9Z,12Z,15Z)/16:3(7Z,10Z,13Z)), prokaryotic [chloroplastMembrane] + 0.462465 prot_G00821 [chloroplast] => CoA [chloroplast] + [GL0301] TG(18:3(9Z,12Z,15Z)/16:3(7Z,10Z,13Z)/16:3(7Z,10Z,13Z)) [plastoglobuli]
   Genes: ATAre_1_3G35650

219. phytyl ester synthase, EC 2.3.1.-
   [FA0705] CoA 16:3(7Z,10Z,13Z) [(7Z,10Z,13Z)-Hexadecatrienoyl-CoA] [chloroplastMembrane] + [GL0201] DG(18:1(9Z)_18:2(9Z,12Z)) [chloroplastMembrane] + 0.459743 prot_G00170 [chloroplast] => CoA [chloroplast] + [GL0301] TG(16:3(7Z,10Z,13Z)_18:1(9Z)_18:2(9Z,12Z)) [plastoglobuli]
   Genes: ATAre_1_1G50270

220. phytyl ester synthase, EC 2.3.1.-
   [FA0705] CoA 16:3(7Z,10Z,13Z) [(7Z,10Z,13Z)-Hexadecatrienoyl-CoA] [chloroplastMembrane] + [GL0201] DG(18:1(9Z)_18:2(9Z,12Z)) [chloroplastMembrane] + 0.462465 prot_G00821 [chloroplast] => CoA [chloroplast] + [GL0301] TG(16:3(7Z,10Z,13Z)_18:1(9Z)_18:2(9Z,12Z)) [plastoglobuli]
   Genes: ATAre_1_3G35650

221. phytyl ester synthase, EC 2.3.1.-
   [FA0705] CoA 16:3(7Z,10Z,13Z) [(7Z,10Z,13Z)-Hexadecatrienoyl-CoA] [chloroplastMembrane] + [GL0201] DG(18:2(9Z,12Z)/18:2(9Z,12Z)) [chloroplastMembrane] + 0.459743 prot_G00170 [chloroplast] => CoA [chloroplast] + [GL0301] TG(16:3(7Z,10Z,13Z)_18:2(9Z,12Z)_18:2(9Z,12Z)) [plastoglobuli]
   Genes: ATAre_1_1G50270

222. phytyl ester synthase, EC 2.3.1.-
   [FA0705] CoA 16:3(7Z,10Z,13Z) [(7Z,10Z,13Z)-Hexadecatrienoyl-CoA] [chloroplastMembrane] + [GL0201] DG(18:2(9Z,12Z)/18:2(9Z,12Z)) [chloroplastMembrane] + 0.462465 prot_G00821 [chloroplast] => CoA [chloroplast] + [GL0301] TG(16:3(7Z,10Z,13Z)_18:2(9Z,12Z)_18:2(9Z,12Z)) [plastoglobuli]
   Genes: ATAre_1_3G35650

223. phytyl ester synthase, EC 2.3.1.-
   [FA0705] CoA 16:3(7Z,10Z,13Z) [(7Z,10Z,13Z)-Hexadecatrienoyl-CoA] [chloroplastMembrane] + [GL0201] DG(18:3(9Z,12Z,15Z)/18:3(9Z,12Z,15Z)) [chloroplastMembrane] + 0.459743 prot_G00170 [chloroplast] => CoA [chloroplast] + [GL0301] TG(16:3(7Z,10Z,13Z)_18:3(9Z,12Z,15Z)_18:3(9Z,12Z,15Z)) [plastoglobuli]
   Genes: ATAre_1_1G50270

224. phytyl ester synthase, EC 2.3.1.-
   [FA0705] CoA 16:3(7Z,10Z,13Z) [(7Z,10Z,13Z)-Hexadecatrienoyl-CoA] [chloroplastMembrane] + [GL0201] DG(18:3(9Z,12Z,15Z)/18:3(9Z,12Z,15Z)) [chloroplastMembrane] + 0.462465 prot_G00821 [chloroplast] => CoA [chloroplast] + [GL0301] TG(16:3(7Z,10Z,13Z)_18:3(9Z,12Z,15Z)_18:3(9Z,12Z,15Z)) [plastoglobuli]
   Genes: ATAre_1_3G35650

225. phytyl ester synthase, EC 2.3.1.-
   [FA0706] 18:0-acp [Stearoyl-(acyl-carrier-protein)] [chloroplast] + [GL0201] DG(16:0/16:0) [chloroplastMembrane] + 0.459743 prot_G00170 [chloroplast] => holo-[acyl-carrier-protein] [chloroplast] + [GL0301] TG(16:0/16:0/18:0) [plastoglobuli]
   Genes: ATAre_1_1G50270

226. phytyl ester synthase, EC 2.3.1.-
   [FA0706] 18:0-acp [Stearoyl-(acyl-carrier-protein)] [chloroplast] + [GL0201] DG(16:0/16:0) [chloroplastMembrane] + 0.462465 prot_G00821 [chloroplast] => holo-[acyl-carrier-protein] [chloroplast] + [GL0301] TG(16:0/16:0/18:0) [plastoglobuli]
   Genes: ATAre_1_3G35650

227. phytyl ester synthase, EC 2.3.1.-
   [FA0706] 18:0-acp [Stearoyl-(acyl-carrier-protein)] [chloroplast] + [GL0201] DG(16:1(7Z)_16:0) [chloroplastMembrane] + 0.459743 prot_G00170 [chloroplast] => holo-[acyl-carrier-protein] [chloroplast] + [GL0301] TG(16:1(7Z)/16:0/18:0) [plastoglobuli]
   Genes: ATAre_1_1G50270

228. phytyl ester synthase, EC 2.3.1.-
   [FA0706] 18:0-acp [Stearoyl-(acyl-carrier-protein)] [chloroplast] + [GL0201] DG(16:1(7Z)_16:0) [chloroplastMembrane] + 0.462465 prot_G00821 [chloroplast] => holo-[acyl-carrier-protein] [chloroplast] + [GL0301] TG(16:1(7Z)/16:0/18:0) [plastoglobuli]
   Genes: ATAre_1_3G35650

229. phytyl ester synthase, EC 2.3.1.-
   [FA0706] 18:0-acp [Stearoyl-(acyl-carrier-protein)] [chloroplast] + [GL0201] DG(16:1(7Z)/16:1(7Z)) [chloroplastMembrane] + 0.459743 prot_G00170 [chloroplast] => holo-[acyl-carrier-protein] [chloroplast] + [GL0301] TG(16:1(7Z)/16:1(7Z)/18:0) [plastoglobuli]
   Genes: ATAre_1_1G50270

230. phytyl ester synthase, EC 2.3.1.-
   [FA0706] 18:0-acp [Stearoyl-(acyl-carrier-protein)] [chloroplast] + [GL0201] DG(16:1(7Z)/16:1(7Z)) [chloroplastMembrane] + 0.462465 prot_G00821 [chloroplast] => holo-[acyl-carrier-protein] [chloroplast] + [GL0301] TG(16:1(7Z)/16:1(7Z)/18:0) [plastoglobuli]
   Genes: ATAre_1_3G35650

231. phytyl ester synthase, EC 2.3.1.-
   [FA0706] 16:0-acp [Hexadecanoyl-[acyl-carrier-protein]] [chloroplast] + [GL0201] DG(18:1(9Z)/16:0), prokaryotic [chloroplastMembrane] + 0.459743 prot_G00170 [chloroplast] => holo-[acyl-carrier-protein] [chloroplast] + [GL0301] TG(16:0_16:0_18:1(9Z)) [plastoglobuli]
   Genes: ATAre_1_1G50270

232. phytyl ester synthase, EC 2.3.1.-
   [FA0706] 16:0-acp [Hexadecanoyl-[acyl-carrier-protein]] [chloroplast] + [GL0201] DG(18:1(9Z)/16:0), prokaryotic [chloroplastMembrane] + 0.462465 prot_G00821 [chloroplast] => holo-[acyl-carrier-protein] [chloroplast] + [GL0301] TG(16:0_16:0_18:1(9Z)) [plastoglobuli]
   Genes: ATAre_1_3G35650

233. phytyl ester synthase, EC 2.3.1.-
   [FA0706] 18:0-acp [Stearoyl-(acyl-carrier-protein)] [chloroplast] + [GL0201] DG(16:1(7Z)_16:2(7Z,10Z)) [chloroplastMembrane] + 0.459743 prot_G00170 [chloroplast] => holo-[acyl-carrier-protein] [chloroplast] + [GL0301] TG(16:1(7Z)/16:2(7Z,10Z)/18:0) [plastoglobuli]
   Genes: ATAre_1_1G50270

234. phytyl ester synthase, EC 2.3.1.-
   [FA0706] 18:0-acp [Stearoyl-(acyl-carrier-protein)] [chloroplast] + [GL0201] DG(16:1(7Z)_16:2(7Z,10Z)) [chloroplastMembrane] + 0.462465 prot_G00821 [chloroplast] => holo-[acyl-carrier-protein] [chloroplast] + [GL0301] TG(16:1(7Z)/16:2(7Z,10Z)/18:0) [plastoglobuli]
   Genes: ATAre_1_3G35650

235. phytyl ester synthase, EC 2.3.1.-
   [FA0706] 18:0-acp [Stearoyl-(acyl-carrier-protein)] [chloroplast] + [GL0201] DG(16:2(7Z,10Z)/16:3(7Z,10Z,13Z)) [chloroplastMembrane] + 0.459743 prot_G00170 [chloroplast] => holo-[acyl-carrier-protein] [chloroplast] + [GL0301] TG(16:2(7Z,10Z)/16:3(7Z,10Z,13Z)/18:0) [plastoglobuli]
   Genes: ATAre_1_1G50270

236. phytyl ester synthase, EC 2.3.1.-
   [FA0706] 18:0-acp [Stearoyl-(acyl-carrier-protein)] [chloroplast] + [GL0201] DG(16:2(7Z,10Z)/16:3(7Z,10Z,13Z)) [chloroplastMembrane] + 0.462465 prot_G00821 [chloroplast] => holo-[acyl-carrier-protein] [chloroplast] + [GL0301] TG(16:2(7Z,10Z)/16:3(7Z,10Z,13Z)/18:0) [plastoglobuli]
   Genes: ATAre_1_3G35650

237. phytyl ester synthase, EC 2.3.1.-
   [FA0706] 18:0-acp [Stearoyl-(acyl-carrier-protein)] [chloroplast] + [GL0201] DG(18:1(9Z)/16:0), prokaryotic [chloroplastMembrane] + 0.459743 prot_G00170 [chloroplast] => holo-[acyl-carrier-protein] [chloroplast] + [GL0301] TG(18:1(9Z)/16:0/18:0) [plastoglobuli]
   Genes: ATAre_1_1G50270

238. phytyl ester synthase, EC 2.3.1.-
   [FA0706] 18:0-acp [Stearoyl-(acyl-carrier-protein)] [chloroplast] + [GL0201] DG(18:1(9Z)/16:0), prokaryotic [chloroplastMembrane] + 0.462465 prot_G00821 [chloroplast] => holo-[acyl-carrier-protein] [chloroplast] + [GL0301] TG(18:1(9Z)/16:0/18:0) [plastoglobuli]
   Genes: ATAre_1_3G35650

239. phytyl ester synthase, EC 2.3.1.-
   [FA0706] 18:0-acp [Stearoyl-(acyl-carrier-protein)] [chloroplast] + [GL0201] DG(18:1(9Z)/16:1(7Z)), prokaryotic [chloroplastMembrane] + 0.459743 prot_G00170 [chloroplast] => holo-[acyl-carrier-protein] [chloroplast] + [GL0301] TG(18:1(9Z)/16:1(7Z)/18:0) [plastoglobuli]
   Genes: ATAre_1_1G50270

240. phytyl ester synthase, EC 2.3.1.-
   [FA0706] 18:0-acp [Stearoyl-(acyl-carrier-protein)] [chloroplast] + [GL0201] DG(18:1(9Z)/16:1(7Z)), prokaryotic [chloroplastMembrane] + 0.462465 prot_G00821 [chloroplast] => holo-[acyl-carrier-protein] [chloroplast] + [GL0301] TG(18:1(9Z)/16:1(7Z)/18:0) [plastoglobuli]
   Genes: ATAre_1_3G35650

241. phytyl ester synthase, EC 2.3.1.-
   [FA0706] 18:0-acp [Stearoyl-(acyl-carrier-protein)] [chloroplast] + [GL0201] DG(16:0/18:3(9Z,12Z,15Z)), eukaryotic [chloroplastMembrane] + 0.459743 prot_G00170 [chloroplast] => holo-[acyl-carrier-protein] [chloroplast] + [GL0301] TG(16:0/18:3(9Z,12Z,15Z)/18:0) [plastoglobuli]
   Genes: ATAre_1_1G50270

242. phytyl ester synthase, EC 2.3.1.-
   [FA0706] 18:0-acp [Stearoyl-(acyl-carrier-protein)] [chloroplast] + [GL0201] DG(16:0/18:3(9Z,12Z,15Z)), eukaryotic [chloroplastMembrane] + 0.462465 prot_G00821 [chloroplast] => holo-[acyl-carrier-protein] [chloroplast] + [GL0301] TG(16:0/18:3(9Z,12Z,15Z)/18:0) [plastoglobuli]
   Genes: ATAre_1_3G35650

243. phytyl ester synthase, EC 2.3.1.-
   [FA0706] 18:0-acp [Stearoyl-(acyl-carrier-protein)] [chloroplast] + [GL0201] DG(18:1(9Z)/16:2(7Z,10Z)), prokaryotic [chloroplastMembrane] + 0.459743 prot_G00170 [chloroplast] => holo-[acyl-carrier-protein] [chloroplast] + [GL0301] TG(18:1(9Z)/16:2(7Z,10Z)/18:0) [plastoglobuli]
   Genes: ATAre_1_1G50270

244. phytyl ester synthase, EC 2.3.1.-
   [FA0706] 18:0-acp [Stearoyl-(acyl-carrier-protein)] [chloroplast] + [GL0201] DG(18:1(9Z)/16:2(7Z,10Z)), prokaryotic [chloroplastMembrane] + 0.462465 prot_G00821 [chloroplast] => holo-[acyl-carrier-protein] [chloroplast] + [GL0301] TG(18:1(9Z)/16:2(7Z,10Z)/18:0) [plastoglobuli]
   Genes: ATAre_1_3G35650

245. phytyl ester synthase, EC 2.3.1.-
   [FA0706] 18:0-acp [Stearoyl-(acyl-carrier-protein)] [chloroplast] + [GL0201] DG(18:2(9Z,12Z)/16:1(7Z)), prokaryotic [chloroplastMembrane] + 0.459743 prot_G00170 [chloroplast] => holo-[acyl-carrier-protein] [chloroplast] + [GL0301] TG(18:2(9Z,12Z)/16:1(7Z)/18:0) [plastoglobuli]
   Genes: ATAre_1_1G50270

246. phytyl ester synthase, EC 2.3.1.-
   [FA0706] 18:0-acp [Stearoyl-(acyl-carrier-protein)] [chloroplast] + [GL0201] DG(18:2(9Z,12Z)/16:1(7Z)), prokaryotic [chloroplastMembrane] + 0.462465 prot_G00821 [chloroplast] => holo-[acyl-carrier-protein] [chloroplast] + [GL0301] TG(18:2(9Z,12Z)/16:1(7Z)/18:0) [plastoglobuli]
   Genes: ATAre_1_3G35650

247. phytyl ester synthase, EC 2.3.1.-
   [FA0706] 18:0-acp [Stearoyl-(acyl-carrier-protein)] [chloroplast] + [GL0201] DG(18:2(9Z,12Z)/16:2(7Z,10Z)), prokaryotic [chloroplastMembrane] + 0.459743 prot_G00170 [chloroplast] => holo-[acyl-carrier-protein] [chloroplast] + [GL0301] TG(18:2(9Z,12Z)/16:2(7Z,10Z)/18:0) [plastoglobuli]
   Genes: ATAre_1_1G50270

248. phytyl ester synthase, EC 2.3.1.-
   [FA0706] 18:0-acp [Stearoyl-(acyl-carrier-protein)] [chloroplast] + [GL0201] DG(18:2(9Z,12Z)/16:2(7Z,10Z)), prokaryotic [chloroplastMembrane] + 0.462465 prot_G00821 [chloroplast] => holo-[acyl-carrier-protein] [chloroplast] + [GL0301] TG(18:2(9Z,12Z)/16:2(7Z,10Z)/18:0) [plastoglobuli]
   Genes: ATAre_1_3G35650

249. phytyl ester synthase, EC 2.3.1.-
   [FA0706] 18:0-acp [Stearoyl-(acyl-carrier-protein)] [chloroplast] + [GL0201] DG(18:2(9Z,12Z)/16:3(7Z,10Z,13Z)), prokaryotic [chloroplastMembrane] + 0.459743 prot_G00170 [chloroplast] => holo-[acyl-carrier-protein] [chloroplast] + [GL0301] TG(18:2(9Z,12Z)/16:3(7Z,10Z,13Z)/18:0) [plastoglobuli]
   Genes: ATAre_1_1G50270

250. phytyl ester synthase, EC 2.3.1.-
   [FA0706] 18:0-acp [Stearoyl-(acyl-carrier-protein)] [chloroplast] + [GL0201] DG(18:2(9Z,12Z)/16:3(7Z,10Z,13Z)), prokaryotic [chloroplastMembrane] + 0.462465 prot_G00821 [chloroplast] => holo-[acyl-carrier-protein] [chloroplast] + [GL0301] TG(18:2(9Z,12Z)/16:3(7Z,10Z,13Z)/18:0) [plastoglobuli]
   Genes: ATAre_1_3G35650

251. phytyl ester synthase, EC 2.3.1.-
   [FA0706] 16:0-acp [Hexadecanoyl-[acyl-carrier-protein]] [chloroplast] + [GL0201] DG(18:1(9Z)/16:1(7Z)), prokaryotic [chloroplastMembrane] + 0.459743 prot_G00170 [chloroplast] => holo-[acyl-carrier-protein] [chloroplast] + [GL0301] TG(16:0_16:1(7Z)_18:1(9Z)) [plastoglobuli]
   Genes: ATAre_1_1G50270

252. phytyl ester synthase, EC 2.3.1.-
   [FA0706] 16:0-acp [Hexadecanoyl-[acyl-carrier-protein]] [chloroplast] + [GL0201] DG(18:1(9Z)/16:1(7Z)), prokaryotic [chloroplastMembrane] + 0.462465 prot_G00821 [chloroplast] => holo-[acyl-carrier-protein] [chloroplast] + [GL0301] TG(16:0_16:1(7Z)_18:1(9Z)) [plastoglobuli]
   Genes: ATAre_1_3G35650

253. phytyl ester synthase, EC 2.3.1.-
   [FA0706] 18:0-acp [Stearoyl-(acyl-carrier-protein)] [chloroplast] + [GL0201] DG(18:3(9Z,12Z,15Z)/16:2(7Z,10Z)), prokaryotic [chloroplastMembrane] + 0.459743 prot_G00170 [chloroplast] => holo-[acyl-carrier-protein] [chloroplast] + [GL0301] TG(18:3(9Z,12Z,15Z)/16:2(7Z,10Z)/18:0) [plastoglobuli]
   Genes: ATAre_1_1G50270

254. phytyl ester synthase, EC 2.3.1.-
   [FA0706] 18:0-acp [Stearoyl-(acyl-carrier-protein)] [chloroplast] + [GL0201] DG(18:3(9Z,12Z,15Z)/16:2(7Z,10Z)), prokaryotic [chloroplastMembrane] + 0.462465 prot_G00821 [chloroplast] => holo-[acyl-carrier-protein] [chloroplast] + [GL0301] TG(18:3(9Z,12Z,15Z)/16:2(7Z,10Z)/18:0) [plastoglobuli]
   Genes: ATAre_1_3G35650

255. phytyl ester synthase, EC 2.3.1.-
   [FA0706] 18:0-acp [Stearoyl-(acyl-carrier-protein)] [chloroplast] + [GL0201] DG(18:3(9Z,12Z,15Z)/16:3(7Z,10Z,13Z)), prokaryotic [chloroplastMembrane] + 0.459743 prot_G00170 [chloroplast] => holo-[acyl-carrier-protein] [chloroplast] + [GL0301] TG(18:3(9Z,12Z,15Z)/16:3(7Z,10Z,13Z)/18:0) [plastoglobuli]
   Genes: ATAre_1_1G50270

256. phytyl ester synthase, EC 2.3.1.-
   [FA0706] 18:0-acp [Stearoyl-(acyl-carrier-protein)] [chloroplast] + [GL0201] DG(18:3(9Z,12Z,15Z)/16:3(7Z,10Z,13Z)), prokaryotic [chloroplastMembrane] + 0.462465 prot_G00821 [chloroplast] => holo-[acyl-carrier-protein] [chloroplast] + [GL0301] TG(18:3(9Z,12Z,15Z)/16:3(7Z,10Z,13Z)/18:0) [plastoglobuli]
   Genes: ATAre_1_3G35650

257. phytyl ester synthase, EC 2.3.1.-
   [FA0706] 18:0-acp [Stearoyl-(acyl-carrier-protein)] [chloroplast] + [GL0201] DG(18:1(9Z)_18:2(9Z,12Z)) [chloroplastMembrane] + 0.459743 prot_G00170 [chloroplast] => holo-[acyl-carrier-protein] [chloroplast] + [GL0301] TG(18:1(9Z)/18:2(9Z,12Z)/18:0) [plastoglobuli]
   Genes: ATAre_1_1G50270

258. phytyl ester synthase, EC 2.3.1.-
   [FA0706] 18:0-acp [Stearoyl-(acyl-carrier-protein)] [chloroplast] + [GL0201] DG(18:1(9Z)_18:2(9Z,12Z)) [chloroplastMembrane] + 0.462465 prot_G00821 [chloroplast] => holo-[acyl-carrier-protein] [chloroplast] + [GL0301] TG(18:1(9Z)/18:2(9Z,12Z)/18:0) [plastoglobuli]
   Genes: ATAre_1_3G35650

259. phytyl ester synthase, EC 2.3.1.-
   [FA0706] 18:0-acp [Stearoyl-(acyl-carrier-protein)] [chloroplast] + [GL0201] DG(18:2(9Z,12Z)/18:2(9Z,12Z)) [chloroplastMembrane] + 0.459743 prot_G00170 [chloroplast] => holo-[acyl-carrier-protein] [chloroplast] + [GL0301] TG(18:2(9Z,12Z)/18:2(9Z,12Z)/18:0) [plastoglobuli]
   Genes: ATAre_1_1G50270

260. phytyl ester synthase, EC 2.3.1.-
   [FA0706] 18:0-acp [Stearoyl-(acyl-carrier-protein)] [chloroplast] + [GL0201] DG(18:2(9Z,12Z)/18:2(9Z,12Z)) [chloroplastMembrane] + 0.462465 prot_G00821 [chloroplast] => holo-[acyl-carrier-protein] [chloroplast] + [GL0301] TG(18:2(9Z,12Z)/18:2(9Z,12Z)/18:0) [plastoglobuli]
   Genes: ATAre_1_3G35650

261. phytyl ester synthase, EC 2.3.1.-
   [FA0706] 18:0-acp [Stearoyl-(acyl-carrier-protein)] [chloroplast] + [GL0201] DG(18:3(9Z,12Z,15Z)/18:3(9Z,12Z,15Z)) [chloroplastMembrane] + 0.459743 prot_G00170 [chloroplast] => holo-[acyl-carrier-protein] [chloroplast] + [GL0301] TG(18:3(9Z,12Z,15Z)/18:3(9Z,12Z,15Z)/18:0) [plastoglobuli]
   Genes: ATAre_1_1G50270

262. phytyl ester synthase, EC 2.3.1.-
   [FA0706] 18:0-acp [Stearoyl-(acyl-carrier-protein)] [chloroplast] + [GL0201] DG(18:3(9Z,12Z,15Z)/18:3(9Z,12Z,15Z)) [chloroplastMembrane] + 0.462465 prot_G00821 [chloroplast] => holo-[acyl-carrier-protein] [chloroplast] + [GL0301] TG(18:3(9Z,12Z,15Z)/18:3(9Z,12Z,15Z)/18:0) [plastoglobuli]
   Genes: ATAre_1_3G35650

263. phytyl ester synthase, EC 2.3.1.-
   [FA0706] 18:1(9Z)-acp [Oleoyl-(acyl-carrier-protein)] [chloroplast] + [GL0201] DG(16:0/16:0) [chloroplastMembrane] + 0.459743 prot_G00170 [chloroplast] => holo-[acyl-carrier-protein] [chloroplast] + [GL0301] TG(16:0_16:0_18:1(9Z)) [plastoglobuli]
   Genes: ATAre_1_1G50270

264. phytyl ester synthase, EC 2.3.1.-
   [FA0706] 18:1(9Z)-acp [Oleoyl-(acyl-carrier-protein)] [chloroplast] + [GL0201] DG(16:0/16:0) [chloroplastMembrane] + 0.462465 prot_G00821 [chloroplast] => holo-[acyl-carrier-protein] [chloroplast] + [GL0301] TG(16:0_16:0_18:1(9Z)) [plastoglobuli]
   Genes: ATAre_1_3G35650

265. phytyl ester synthase, EC 2.3.1.-
   [FA0706] 18:1(9Z)-acp [Oleoyl-(acyl-carrier-protein)] [chloroplast] + [GL0201] DG(16:1(7Z)_16:0) [chloroplastMembrane] + 0.459743 prot_G00170 [chloroplast] => holo-[acyl-carrier-protein] [chloroplast] + [GL0301] TG(16:0_16:1(7Z)_18:1(9Z)) [plastoglobuli]
   Genes: ATAre_1_1G50270

266. phytyl ester synthase, EC 2.3.1.-
   [FA0706] 18:1(9Z)-acp [Oleoyl-(acyl-carrier-protein)] [chloroplast] + [GL0201] DG(16:1(7Z)_16:0) [chloroplastMembrane] + 0.462465 prot_G00821 [chloroplast] => holo-[acyl-carrier-protein] [chloroplast] + [GL0301] TG(16:0_16:1(7Z)_18:1(9Z)) [plastoglobuli]
   Genes: ATAre_1_3G35650

267. phytyl ester synthase, EC 2.3.1.-
   [FA0706] 18:1(9Z)-acp [Oleoyl-(acyl-carrier-protein)] [chloroplast] + [GL0201] DG(16:1(7Z)/16:1(7Z)) [chloroplastMembrane] + 0.459743 prot_G00170 [chloroplast] => holo-[acyl-carrier-protein] [chloroplast] + [GL0301] TG(16:1(7Z)_16:1(7Z)_18:1(9Z)) [plastoglobuli]
   Genes: ATAre_1_1G50270

268. phytyl ester synthase, EC 2.3.1.-
   [FA0706] 18:1(9Z)-acp [Oleoyl-(acyl-carrier-protein)] [chloroplast] + [GL0201] DG(16:1(7Z)/16:1(7Z)) [chloroplastMembrane] + 0.462465 prot_G00821 [chloroplast] => holo-[acyl-carrier-protein] [chloroplast] + [GL0301] TG(16:1(7Z)_16:1(7Z)_18:1(9Z)) [plastoglobuli]
   Genes: ATAre_1_3G35650

269. phytyl ester synthase, EC 2.3.1.-
   [FA0706] 18:1(9Z)-acp [Oleoyl-(acyl-carrier-protein)] [chloroplast] + [GL0201] DG(16:1(7Z)_16:2(7Z,10Z)) [chloroplastMembrane] + 0.459743 prot_G00170 [chloroplast] => holo-[acyl-carrier-protein] [chloroplast] + [GL0301] TG(16:1(7Z)_16:2(7Z,10Z)_18:1(9Z)) [plastoglobuli]
   Genes: ATAre_1_1G50270

270. phytyl ester synthase, EC 2.3.1.-
   [FA0706] 18:1(9Z)-acp [Oleoyl-(acyl-carrier-protein)] [chloroplast] + [GL0201] DG(16:1(7Z)_16:2(7Z,10Z)) [chloroplastMembrane] + 0.462465 prot_G00821 [chloroplast] => holo-[acyl-carrier-protein] [chloroplast] + [GL0301] TG(16:1(7Z)_16:2(7Z,10Z)_18:1(9Z)) [plastoglobuli]
   Genes: ATAre_1_3G35650

271. phytyl ester synthase, EC 2.3.1.-
   [FA0706] 16:0-acp [Hexadecanoyl-[acyl-carrier-protein]] [chloroplast] + [GL0201] DG(16:0/18:3(9Z,12Z,15Z)), eukaryotic [chloroplastMembrane] + 0.459743 prot_G00170 [chloroplast] => holo-[acyl-carrier-protein] [chloroplast] + [GL0301] TG(16:0_16:0_18:3(9Z,12Z,15Z)) [plastoglobuli]
   Genes: ATAre_1_1G50270

272. phytyl ester synthase, EC 2.3.1.-
   [FA0706] 16:0-acp [Hexadecanoyl-[acyl-carrier-protein]] [chloroplast] + [GL0201] DG(16:0/18:3(9Z,12Z,15Z)), eukaryotic [chloroplastMembrane] + 0.462465 prot_G00821 [chloroplast] => holo-[acyl-carrier-protein] [chloroplast] + [GL0301] TG(16:0_16:0_18:3(9Z,12Z,15Z)) [plastoglobuli]
   Genes: ATAre_1_3G35650

273. galactolipid galactosyltransferase, EC 2.4.1.184
   [GL0501] MGDG(16:2(7Z,10Z)/16:2(7Z,10Z)) [chloroplastMembrane] + [GL0501] MGDG(18:2(9Z,12Z)_18:3(9Z,12Z,15Z)) [chloroplastMembrane] + 0.448197 prot_standard [chloroplast] => [GL0201] DG(16:2(7Z,10Z)/16:2(7Z,10Z)) [chloroplastMembrane] + [GL0501] DGDG(18:2(9Z,12Z)_18:3(9Z,12Z,15Z)) [chloroplastMembrane]

274. phytyl ester synthase, EC 2.3.1.-
   [FA0706] 18:1(9Z)-acp [Oleoyl-(acyl-carrier-protein)] [chloroplast] + [GL0201] DG(16:2(7Z,10Z)/16:2(7Z,10Z)) [chloroplastMembrane] + 0.459743 prot_G00170 [chloroplast] => holo-[acyl-carrier-protein] [chloroplast] + [GL0301] TG(16:2(7Z,10Z)_16:2(7Z,10Z)_18:1(9Z)) [plastoglobuli]
   Genes: ATAre_1_1G50270

275. phytyl ester synthase, EC 2.3.1.-
   [FA0706] 18:1(9Z)-acp [Oleoyl-(acyl-carrier-protein)] [chloroplast] + [GL0201] DG(16:2(7Z,10Z)/16:2(7Z,10Z)) [chloroplastMembrane] + 0.462465 prot_G00821 [chloroplast] => holo-[acyl-carrier-protein] [chloroplast] + [GL0301] TG(16:2(7Z,10Z)_16:2(7Z,10Z)_18:1(9Z)) [plastoglobuli]
   Genes: ATAre_1_3G35650

276. phytyl ester synthase, EC 2.3.1.-
   [FA0705] CoA 18:2(9Z,12Z) [Linoleoyl-CoA] [chloroplastMembrane] + [GL0201] DG(16:2(7Z,10Z)/16:2(7Z,10Z)) [chloroplastMembrane] + 0.459743 prot_G00170 [chloroplast] => CoA [chloroplast] + [GL0301] TG(16:2(7Z,10Z)_16:2(7Z,10Z)_18:2(9Z,12Z)) [plastoglobuli]
   Genes: ATAre_1_1G50270

277. phytyl ester synthase, EC 2.3.1.-
   [FA0705] CoA 18:2(9Z,12Z) [Linoleoyl-CoA] [chloroplastMembrane] + [GL0201] DG(16:2(7Z,10Z)/16:2(7Z,10Z)) [chloroplastMembrane] + 0.462465 prot_G00821 [chloroplast] => CoA [chloroplast] + [GL0301] TG(16:2(7Z,10Z)_16:2(7Z,10Z)_18:2(9Z,12Z)) [plastoglobuli]
   Genes: ATAre_1_3G35650

278. phytyl ester synthase, EC 2.3.1.-
   [FA0705] CoA 18:3(9Z,12Z,15Z) [Linolenoyl-CoA] [chloroplastMembrane] + [GL0201] DG(16:2(7Z,10Z)/16:2(7Z,10Z)) [chloroplastMembrane] + 0.459743 prot_G00170 [chloroplast] => CoA [chloroplast] + [GL0301] TG(16:2(7Z,10Z)_16:2(7Z,10Z)_18:3(9Z,12Z,15Z)) [plastoglobuli]
   Genes: ATAre_1_1G50270

279. phytyl ester synthase, EC 2.3.1.-
   [FA0705] CoA 18:3(9Z,12Z,15Z) [Linolenoyl-CoA] [chloroplastMembrane] + [GL0201] DG(16:2(7Z,10Z)/16:2(7Z,10Z)) [chloroplastMembrane] + 0.462465 prot_G00821 [chloroplast] => CoA [chloroplast] + [GL0301] TG(16:2(7Z,10Z)_16:2(7Z,10Z)_18:3(9Z,12Z,15Z)) [plastoglobuli]
   Genes: ATAre_1_3G35650

280. phytyl ester synthase, EC 2.3.1.-
   [FA0705] CoA 16:1(7Z) [cis-hexadec-7-enoyl-CoA] [chloroplastMembrane] + [GL0201] DG(16:2(7Z,10Z)/16:2(7Z,10Z)) [chloroplastMembrane] + 0.459743 prot_G00170 [chloroplast] => CoA [chloroplast] + [GL0301] TG(16:1(7Z)_16:2(7Z,10Z)_16:2(7Z,10Z)) [plastoglobuli]
   Genes: ATAre_1_1G50270

281. phytyl ester synthase, EC 2.3.1.-
   [FA0705] CoA 16:1(7Z) [cis-hexadec-7-enoyl-CoA] [chloroplastMembrane] + [GL0201] DG(16:2(7Z,10Z)/16:2(7Z,10Z)) [chloroplastMembrane] + 0.462465 prot_G00821 [chloroplast] => CoA [chloroplast] + [GL0301] TG(16:1(7Z)_16:2(7Z,10Z)_16:2(7Z,10Z)) [plastoglobuli]
   Genes: ATAre_1_3G35650

282. phytyl ester synthase, EC 2.3.1.-
   [FA0705] CoA 16:2(7Z,10Z) [(7Z,10Z)-Hexadecadienoyl-CoA] [chloroplastMembrane] + [GL0201] DG(16:2(7Z,10Z)/16:2(7Z,10Z)) [chloroplastMembrane] + 0.459743 prot_G00170 [chloroplast] => CoA [chloroplast] + [GL0301] TG(16:2(7Z,10Z)/16:2(7Z,10Z)/16:2(7Z,10Z)) [plastoglobuli]
   Genes: ATAre_1_1G50270

283. phytyl ester synthase, EC 2.3.1.-
   [FA0705] CoA 16:2(7Z,10Z) [(7Z,10Z)-Hexadecadienoyl-CoA] [chloroplastMembrane] + [GL0201] DG(16:2(7Z,10Z)/16:2(7Z,10Z)) [chloroplastMembrane] + 0.462465 prot_G00821 [chloroplast] => CoA [chloroplast] + [GL0301] TG(16:2(7Z,10Z)/16:2(7Z,10Z)/16:2(7Z,10Z)) [plastoglobuli]
   Genes: ATAre_1_3G35650

284. phytyl ester synthase, EC 2.3.1.-
   [FA0706] 16:0-acp [Hexadecanoyl-[acyl-carrier-protein]] [chloroplast] + [GL0201] DG(16:2(7Z,10Z)/16:2(7Z,10Z)) [chloroplastMembrane] + 0.459743 prot_G00170 [chloroplast] => holo-[acyl-carrier-protein] [chloroplast] + [GL0301] TG(16:2(7Z,10Z)/16:2(7Z,10Z)/16:0) [plastoglobuli]
   Genes: ATAre_1_1G50270

285. phytyl ester synthase, EC 2.3.1.-
   [FA0706] 16:0-acp [Hexadecanoyl-[acyl-carrier-protein]] [chloroplast] + [GL0201] DG(16:2(7Z,10Z)/16:2(7Z,10Z)) [chloroplastMembrane] + 0.462465 prot_G00821 [chloroplast] => holo-[acyl-carrier-protein] [chloroplast] + [GL0301] TG(16:2(7Z,10Z)/16:2(7Z,10Z)/16:0) [plastoglobuli]
   Genes: ATAre_1_3G35650

286. phytyl ester synthase, EC 2.3.1.-
   [FA0705] CoA 16:3(7Z,10Z,13Z) [(7Z,10Z,13Z)-Hexadecatrienoyl-CoA] [chloroplastMembrane] + [GL0201] DG(16:2(7Z,10Z)/16:2(7Z,10Z)) [chloroplastMembrane] + 0.459743 prot_G00170 [chloroplast] => CoA [chloroplast] + [GL0301] TG(16:2(7Z,10Z)_16:2(7Z,10Z)_16:3(7Z,10Z,13Z)) [plastoglobuli]
   Genes: ATAre_1_1G50270

287. phytyl ester synthase, EC 2.3.1.-
   [FA0705] CoA 16:3(7Z,10Z,13Z) [(7Z,10Z,13Z)-Hexadecatrienoyl-CoA] [chloroplastMembrane] + [GL0201] DG(16:2(7Z,10Z)/16:2(7Z,10Z)) [chloroplastMembrane] + 0.462465 prot_G00821 [chloroplast] => CoA [chloroplast] + [GL0301] TG(16:2(7Z,10Z)_16:2(7Z,10Z)_16:3(7Z,10Z,13Z)) [plastoglobuli]
   Genes: ATAre_1_3G35650

288. phytyl ester synthase, EC 2.3.1.-
   [FA0706] 18:0-acp [Stearoyl-(acyl-carrier-protein)] [chloroplast] + [GL0201] DG(16:2(7Z,10Z)/16:2(7Z,10Z)) [chloroplastMembrane] + 0.459743 prot_G00170 [chloroplast] => holo-[acyl-carrier-protein] [chloroplast] + [GL0301] TG(16:2(7Z,10Z)/16:2(7Z,10Z)/18:0) [plastoglobuli]
   Genes: ATAre_1_1G50270

289. phytyl ester synthase, EC 2.3.1.-
   [FA0706] 18:0-acp [Stearoyl-(acyl-carrier-protein)] [chloroplast] + [GL0201] DG(16:2(7Z,10Z)/16:2(7Z,10Z)) [chloroplastMembrane] + 0.462465 prot_G00821 [chloroplast] => holo-[acyl-carrier-protein] [chloroplast] + [GL0301] TG(16:2(7Z,10Z)/16:2(7Z,10Z)/18:0) [plastoglobuli]
   Genes: ATAre_1_3G35650

290. galactolipid galactosyltransferase, EC 2.4.1.184
   [GL0501] MGDG(16:2(7Z,10Z)/16:3(7Z,10Z,13Z)) [chloroplastMembrane] + [GL0501] MGDG(18:2(9Z,12Z)_18:3(9Z,12Z,15Z)) [chloroplastMembrane] + 0.448197 prot_standard [chloroplast] => [GL0201] DG(18:2(9Z,12Z)_18:3(9Z,12Z,15Z)) [chloroplastMembrane] + [GL0501] DGDG(16:2(7Z,10Z)/16:3(7Z,10Z,13Z)) [chloroplastMembrane]

291. phytyl ester synthase, EC 2.3.1.-
   [FA0706] 18:1(9Z)-acp [Oleoyl-(acyl-carrier-protein)] [chloroplast] + [GL0201] DG(18:2(9Z,12Z)_18:3(9Z,12Z,15Z)) [chloroplastMembrane] + 0.459743 prot_G00170 [chloroplast] => holo-[acyl-carrier-protein] [chloroplast] + [GL0301] TG(18:1(9Z)_18:2(9Z,12Z)_18:3(9Z,12Z,15Z)) [plastoglobuli]
   Genes: ATAre_1_1G50270

292. phytyl ester synthase, EC 2.3.1.-
   [FA0706] 18:1(9Z)-acp [Oleoyl-(acyl-carrier-protein)] [chloroplast] + [GL0201] DG(18:2(9Z,12Z)_18:3(9Z,12Z,15Z)) [chloroplastMembrane] + 0.462465 prot_G00821 [chloroplast] => holo-[acyl-carrier-protein] [chloroplast] + [GL0301] TG(18:1(9Z)_18:2(9Z,12Z)_18:3(9Z,12Z,15Z)) [plastoglobuli]
   Genes: ATAre_1_3G35650

293. phytyl ester synthase, EC 2.3.1.-
   [FA0705] CoA 18:2(9Z,12Z) [Linoleoyl-CoA] [chloroplastMembrane] + [GL0201] DG(18:2(9Z,12Z)_18:3(9Z,12Z,15Z)) [chloroplastMembrane] + 0.459743 prot_G00170 [chloroplast] => CoA [chloroplast] + [GL0301] TG(18:2(9Z,12Z)_18:2(9Z,12Z)_18:3(9Z,12Z,15Z)) [plastoglobuli]
   Genes: ATAre_1_1G50270

294. phytyl ester synthase, EC 2.3.1.-
   [FA0705] CoA 18:2(9Z,12Z) [Linoleoyl-CoA] [chloroplastMembrane] + [GL0201] DG(18:2(9Z,12Z)_18:3(9Z,12Z,15Z)) [chloroplastMembrane] + 0.462465 prot_G00821 [chloroplast] => CoA [chloroplast] + [GL0301] TG(18:2(9Z,12Z)_18:2(9Z,12Z)_18:3(9Z,12Z,15Z)) [plastoglobuli]
   Genes: ATAre_1_3G35650

295. phytyl ester synthase, EC 2.3.1.-
   [FA0705] CoA 18:3(9Z,12Z,15Z) [Linolenoyl-CoA] [chloroplastMembrane] + [GL0201] DG(18:2(9Z,12Z)_18:3(9Z,12Z,15Z)) [chloroplastMembrane] + 0.459743 prot_G00170 [chloroplast] => CoA [chloroplast] + [GL0301] TG(18:2(9Z,12Z)_18:3(9Z,12Z,15Z)_18:3(9Z,12Z,15Z)) [plastoglobuli]
   Genes: ATAre_1_1G50270

296. phytyl ester synthase, EC 2.3.1.-
   [FA0705] CoA 18:3(9Z,12Z,15Z) [Linolenoyl-CoA] [chloroplastMembrane] + [GL0201] DG(18:2(9Z,12Z)_18:3(9Z,12Z,15Z)) [chloroplastMembrane] + 0.462465 prot_G00821 [chloroplast] => CoA [chloroplast] + [GL0301] TG(18:2(9Z,12Z)_18:3(9Z,12Z,15Z)_18:3(9Z,12Z,15Z)) [plastoglobuli]
   Genes: ATAre_1_3G35650

297. phytyl ester synthase, EC 2.3.1.-
   [FA0706] 16:0-acp [Hexadecanoyl-[acyl-carrier-protein]] [chloroplast] + [GL0201] DG(18:2(9Z,12Z)_18:3(9Z,12Z,15Z)) [chloroplastMembrane] + 0.459743 prot_G00170 [chloroplast] => holo-[acyl-carrier-protein] [chloroplast] + [GL0301] TG(16:0_18:2(9Z,12Z)_18:3(9Z,12Z,15Z)) [plastoglobuli]
   Genes: ATAre_1_1G50270

298. phytyl ester synthase, EC 2.3.1.-
   [FA0706] 16:0-acp [Hexadecanoyl-[acyl-carrier-protein]] [chloroplast] + [GL0201] DG(18:2(9Z,12Z)_18:3(9Z,12Z,15Z)) [chloroplastMembrane] + 0.462465 prot_G00821 [chloroplast] => holo-[acyl-carrier-protein] [chloroplast] + [GL0301] TG(16:0_18:2(9Z,12Z)_18:3(9Z,12Z,15Z)) [plastoglobuli]
   Genes: ATAre_1_3G35650

299. phytyl ester synthase, EC 2.3.1.-
   [FA0705] CoA 16:1(7Z) [cis-hexadec-7-enoyl-CoA] [chloroplastMembrane] + [GL0201] DG(18:2(9Z,12Z)_18:3(9Z,12Z,15Z)) [chloroplastMembrane] + 0.459743 prot_G00170 [chloroplast] => CoA [chloroplast] + [GL0301] TG(16:1(7Z)_18:2(9Z,12Z)_18:3(9Z,12Z,15Z)) [plastoglobuli]
   Genes: ATAre_1_1G50270

300. phytyl ester synthase, EC 2.3.1.-
   [FA0705] CoA 16:1(7Z) [cis-hexadec-7-enoyl-CoA] [chloroplastMembrane] + [GL0201] DG(18:2(9Z,12Z)_18:3(9Z,12Z,15Z)) [chloroplastMembrane] + 0.462465 prot_G00821 [chloroplast] => CoA [chloroplast] + [GL0301] TG(16:1(7Z)_18:2(9Z,12Z)_18:3(9Z,12Z,15Z)) [plastoglobuli]
   Genes: ATAre_1_3G35650

301. phytyl ester synthase, EC 2.3.1.-
   [FA0705] CoA 16:2(7Z,10Z) [(7Z,10Z)-Hexadecadienoyl-CoA] [chloroplastMembrane] + [GL0201] DG(18:2(9Z,12Z)_18:3(9Z,12Z,15Z)) [chloroplastMembrane] + 0.459743 prot_G00170 [chloroplast] => CoA [chloroplast] + [GL0301] TG(16:2(7Z,10Z)_18:2(9Z,12Z)_18:3(9Z,12Z,15Z)) [plastoglobuli]
   Genes: ATAre_1_1G50270

302. phytyl ester synthase, EC 2.3.1.-
   [FA0705] CoA 16:2(7Z,10Z) [(7Z,10Z)-Hexadecadienoyl-CoA] [chloroplastMembrane] + [GL0201] DG(18:2(9Z,12Z)_18:3(9Z,12Z,15Z)) [chloroplastMembrane] + 0.462465 prot_G00821 [chloroplast] => CoA [chloroplast] + [GL0301] TG(16:2(7Z,10Z)_18:2(9Z,12Z)_18:3(9Z,12Z,15Z)) [plastoglobuli]
   Genes: ATAre_1_3G35650

303. phytyl ester synthase, EC 2.3.1.-
   [FA0705] CoA 16:3(7Z,10Z,13Z) [(7Z,10Z,13Z)-Hexadecatrienoyl-CoA] [chloroplastMembrane] + [GL0201] DG(18:2(9Z,12Z)_18:3(9Z,12Z,15Z)) [chloroplastMembrane] + 0.459743 prot_G00170 [chloroplast] => CoA [chloroplast] + [GL0301] TG(16:3(7Z,10Z,13Z)_18:2(9Z,12Z)_18:3(9Z,12Z,15Z)) [plastoglobuli]
   Genes: ATAre_1_1G50270

304. phytyl ester synthase, EC 2.3.1.-
   [FA0705] CoA 16:3(7Z,10Z,13Z) [(7Z,10Z,13Z)-Hexadecatrienoyl-CoA] [chloroplastMembrane] + [GL0201] DG(18:2(9Z,12Z)_18:3(9Z,12Z,15Z)) [chloroplastMembrane] + 0.462465 prot_G00821 [chloroplast] => CoA [chloroplast] + [GL0301] TG(16:3(7Z,10Z,13Z)_18:2(9Z,12Z)_18:3(9Z,12Z,15Z)) [plastoglobuli]
   Genes: ATAre_1_3G35650

305. phytyl ester synthase, EC 2.3.1.-
   [FA0706] 18:0-acp [Stearoyl-(acyl-carrier-protein)] [chloroplast] + [GL0201] DG(18:2(9Z,12Z)_18:3(9Z,12Z,15Z)) [chloroplastMembrane] + 0.459743 prot_G00170 [chloroplast] => holo-[acyl-carrier-protein] [chloroplast] + [GL0301] TG(18:2(9Z,12Z)/18:3(9Z,12Z,15Z)/18:0) [plastoglobuli]
   Genes: ATAre_1_1G50270

306. phytyl ester synthase, EC 2.3.1.-
   [FA0706] 18:0-acp [Stearoyl-(acyl-carrier-protein)] [chloroplast] + [GL0201] DG(18:2(9Z,12Z)_18:3(9Z,12Z,15Z)) [chloroplastMembrane] + 0.462465 prot_G00821 [chloroplast] => holo-[acyl-carrier-protein] [chloroplast] + [GL0301] TG(18:2(9Z,12Z)/18:3(9Z,12Z,15Z)/18:0) [plastoglobuli]
   Genes: ATAre_1_3G35650